Cholesterol metabolism in an organism or community that the file does not name
Subsystem of EcanceriGB1 (maureencarey/paradigm), a genome-scale metabolic model of an organism or community that the file does not name. It holds 3 reactions and 2 genes.
The model file names no subsystems; reactions are grouped by the subsystem or pathway that their identifiers have in BiGG, VMH, KEGG or MetaCyc, so a group may be only a fragment of its pathway.

1. Farnesyltranstransferase (FRTT), EC 2.5.1.29
   Farnesyl diphosphate + Isopentenyl diphosphate => Geranylgeranyl diphosphate + Diphosphate  (cytoplasm)
   Genes: ECANGB1_1504-t39_1-p1

2. 5alpha-cholest-7-en-3beta-ol delta7-delta8-isomerase (CHLSTD78I), EC 5.3.3.5
   5alpha-cholest-8-en-3beta-ol => 5alpha-Cholest-7-en-3beta-ol  (cytoplasm)
   Genes: ECANGB1_1264-t39_1-p1

3. Delta8,24-cholestadien-3beta-ol delta7-delta8-isomerase (CHLSTI_1), EC 5.3.3.5
   Zymosterol => 5alpha-Cholesta-7,24-dien-3beta-ol  (cytoplasm)
   Genes: ECANGB1_1264-t39_1-p1

Genes: ECANGB1_1504-t39_1-p1, ECANGB1_1264-t39_1-p1